iCBI665 (TrinhLab/ctherm-gem): Reactions with no subsystem (part 1 of 2)
Organism: an organism or community that the file does not name
197 reactions and 224 genes.

1. UTP N acetyl alpha D glucosamine 1 phosphate uridylyltransferase (UAGP2UAG_c0)
   UTP + N-Acetyl-D-glucosamine1-phosphate -> PPi + UDP-N-acetylglucosamine  (cytosol_0)
   Genes: CLO1313_RS01110_CDS_1

2. CustomReaction (GALAS_c0)
   24 UDP-N-acetylglucosamine + 24 CDPglycerol + d12dg_BS -> 24 UDP + 24 CMP + 2400 H+ + lipo2-24_BS  (cytosol_0)
   Genes: CLO1313_RS10430_CDS_1 or CLO1313_RS10995_CDS_1

3. CustomReaction (BIOMASS_CELLULOSE_c0)
   34.7994 H2O + 34.8421 ATP + 0.0403554 NAD + 0.000522526 NADPH + 0.0233193 NADP + 0.0116338 AMP + 0.24295 L-Glutamate + 0.000492297 GDP + 0.258278 Glycine + 0.237769 L-Alanine + 0.0235935 GTP + 0.255029 L-Lysine + 0.221707 L-Aspartate + 0.00255649 CMP + 0.137319 L-Arginine + 0.0239915 CTP + 0.089168 L-Glutamine + 0.219245 L-Serine + 0.0808474 L-Methionine + 0.0353912 UTP + 0.00430976 Ca2+ + 0.0495062 L-Tryptophan + 0.143001 L-Phenylalanine + 0.149457 L-Tyrosine + 0.0373851 L-Cysteine + 0.000647759 CDP + 0.283387 L-Leucine + 0.0151826 dATP + 0.0506301 L-Histidine + 0.00131711 GMP + 0.158842 L-Proline + 0.215131 L-Asparagine + 0.244798 L-Valine + 0.208263 L-Threonine + 0.949831 K+ + 0.00836405 dGTP + 0.136837 Mg + 0.269338 L-Isoleucine + 0.00836405 dCTP + 0.0151826 TTP + 0.00463364 fe3 + 0.00965328 d12dg_BS + 0.00315542 gtca1-45_BS + 0.00364539 gtca2-45_BS + 0.000597932 lipo1-24_BS + 0.000534152 lipo2-24_BS + 0.00158917 lipo3-24_BS + 0.00128356 lipo4-24_BS + 0.0889985 peptido_BS + 0.04915 Phosphatidylethanolamine + 0.00579994 t12dg_BS + 0.00272424 tcam + 0.0154466 Phosphatidylglycerol + 0.00748744 Glcbeta1->3acyl2Gro + 0.00190009 3-Phosphatidyl-1'-(3'-O-L-lysyl)glycerol + 0.000398621 Cardiolipin -> 34.7929 ADP + 34.78 Phosphate + 0.16168 PPi + 11.8013 H+  (cytosol_0)
   Genes: CLO1313_RS07070_CDS_1 or CLO1313_RS14510_CDS_1 or CLO1313_RS03210_CDS_1 or CLO1313_RS09150_CDS_1 or CLO1313_RS09045_CDS_1 or CLO1313_RS02665_CDS_1 or CLO1313_RS11155_CDS_1 or CLO1313_RS09915_CDS_1 or CLO1313_RS11090_CDS_1 or CLO1313_RS08010_CDS_1 or CLO1313_RS15440_CDS_1 or CLO1313_RS08090_CDS_1 or CLO1313_RS07205_CDS_1 or CLO1313_RS04370_CDS_1 or CLO1313_RS13955_CDS_1 or CLO1313_RS07470_CDS_1 or CLO1313_RS02020_CDS_1 or CLO1313_RS07515_CDS_1 or CLO1313_RS03220_CDS_1 or CLO1313_RS09910_CDS_1 or CLO1313_RS02025_CDS_1 or CLO1313_RS08560_CDS_1 or CLO1313_RS08595_CDS_1 or CLO1313_RS09145_CDS_1 or CLO1313_RS10235_CDS_1 or CLO1313_RS12825_CDS_1 or CLO1313_RS09890_CDS_1 or CLO1313_RS04360_CDS_1 or CLO1313_RS13380_CDS_1 or CLO1313_RS09185_CDS_1 or CLO1313_RS02085_CDS_1 or CLO1313_RS08380_CDS_1 or CLO1313_RS08095_CDS_1 or CLO1313_RS07080_CDS_1 or CLO1313_RS01785_CDS_1 or CLO1313_RS00705_CDS_1 or CLO1313_RS00915_CDS_1 or CLO1313_RS01780_CDS_1 or CLO1313_RS02010_CDS_1 or CLO1313_RS02120_CDS_1 or CLO1313_RS02200_CDS_1 or CLO1313_RS03545_CDS_1 or CLO1313_RS06605_CDS_1 or CLO1313_RS06630_CDS_1 or CLO1313_RS07895_CDS_1 or CLO1313_RS08015_CDS_1 or CLO1313_RS09035_CDS_1 or CLO1313_RS09190_CDS_1 or CLO1313_RS09635_CDS_1 or CLO1313_RS09905_CDS_1 or CLO1313_RS09925_CDS_1 or CLO1313_RS10065_CDS_1 or CLO1313_RS10750_CDS_1 or CLO1313_RS11010_CDS_1 or CLO1313_RS11085_CDS_1 or CLO1313_RS11345_CDS_1 or CLO1313_RS12460_CDS_1 or CLO1313_RS13020_CDS_1 or CLO1313_RS13665_CDS_1 or CLO1313_RS14110_CDS_1 or CLO1313_RS14190_CDS_1 or CLO1313_RS14195_CDS_1 or CLO1313_RS14250_CDS_1 or CLO1313_RS14345_CDS_1 or CLO1313_RS14960_CDS_1

4. CustomReaction (BIOMASS_CELLOBIOSE_c0)
   27.7266 H2O + 27.7266 ATP + 0.0403931 NAD + 0.000523014 NADPH + 0.0233411 NADP + 0.0116446 AMP + 0.267038 L-Glutamate + 0.000492757 GDP + 0.23869 Glycine + 0.226982 L-Alanine + 0.0236155 GTP + 0.283396 L-Lysine + 0.203566 L-Aspartate + 0.00255888 CMP + 0.152834 L-Arginine + 0.0240139 CTP + 0.0907475 L-Glutamine + 0.214473 L-Serine + 0.0880418 L-Methionine + 0.0354243 UTP + 0.00431379 Ca2+ + 0.0331727 L-Tryptophan + 0.149325 L-Phenylalanine + 0.149596 L-Tyrosine + 0.041074 L-Cysteine + 0.000648365 CDP + 0.304048 L-Leucine + 0.0151968 dATP + 0.0505986 L-Histidine + 0.00131834 GMP + 0.1239 L-Proline + 0.193377 L-Asparagine + 0.251075 L-Valine + 0.181494 L-Threonine + 0.950719 K+ + 0.00837187 dGTP + 0.136965 Mg + 0.297231 L-Isoleucine + 0.00837187 dCTP + 0.0151968 TTP + 0.00463797 fe3 + 0.0096623 d12dg_BS + 0.00315837 gtca1-45_BS + 0.0036488 gtca2-45_BS + 0.00059849 lipo1-24_BS + 0.000534652 lipo2-24_BS + 0.00159065 lipo3-24_BS + 0.00128476 lipo4-24_BS + 0.0890817 peptido_BS + 0.0491959 Phosphatidylethanolamine + 0.00580536 t12dg_BS + 0.00272679 tcam + 0.015461 Phosphatidylglycerol + 0.00749443 Glcbeta1->3acyl2Gro + 0.00190187 3-Phosphatidyl-1'-(3'-O-L-lysyl)glycerol + 0.000398994 Cardiolipin -> 27.7266 ADP + 27.7266 Phosphate + 0.161831 PPi + 27.7266 H+  (cytosol_0)
   Genes: CLO1313_RS07070_CDS_1 or CLO1313_RS14510_CDS_1 or CLO1313_RS03210_CDS_1 or CLO1313_RS09150_CDS_1 or CLO1313_RS09045_CDS_1 or CLO1313_RS02665_CDS_1 or CLO1313_RS11155_CDS_1 or CLO1313_RS09915_CDS_1 or CLO1313_RS11090_CDS_1 or CLO1313_RS08010_CDS_1 or CLO1313_RS15440_CDS_1 or CLO1313_RS08090_CDS_1 or CLO1313_RS07205_CDS_1 or CLO1313_RS04370_CDS_1 or CLO1313_RS13955_CDS_1 or CLO1313_RS07470_CDS_1 or CLO1313_RS02020_CDS_1 or CLO1313_RS07515_CDS_1 or CLO1313_RS03220_CDS_1 or CLO1313_RS09910_CDS_1 or CLO1313_RS02025_CDS_1 or CLO1313_RS08560_CDS_1 or CLO1313_RS08595_CDS_1 or CLO1313_RS09145_CDS_1 or CLO1313_RS10235_CDS_1 or CLO1313_RS12825_CDS_1 or CLO1313_RS09890_CDS_1 or CLO1313_RS04360_CDS_1 or CLO1313_RS13380_CDS_1 or CLO1313_RS09185_CDS_1 or CLO1313_RS02085_CDS_1 or CLO1313_RS08380_CDS_1 or CLO1313_RS08095_CDS_1 or CLO1313_RS07080_CDS_1 or CLO1313_RS01785_CDS_1 or CLO1313_RS00705_CDS_1 or CLO1313_RS00915_CDS_1 or CLO1313_RS01780_CDS_1 or CLO1313_RS02010_CDS_1 or CLO1313_RS02120_CDS_1 or CLO1313_RS02200_CDS_1 or CLO1313_RS03545_CDS_1 or CLO1313_RS06605_CDS_1 or CLO1313_RS06630_CDS_1 or CLO1313_RS07895_CDS_1 or CLO1313_RS08015_CDS_1 or CLO1313_RS09035_CDS_1 or CLO1313_RS09190_CDS_1 or CLO1313_RS09635_CDS_1 or CLO1313_RS09905_CDS_1 or CLO1313_RS09925_CDS_1 or CLO1313_RS10065_CDS_1 or CLO1313_RS10750_CDS_1 or CLO1313_RS11010_CDS_1 or CLO1313_RS11085_CDS_1 or CLO1313_RS11345_CDS_1 or CLO1313_RS12460_CDS_1 or CLO1313_RS13020_CDS_1 or CLO1313_RS13665_CDS_1 or CLO1313_RS14110_CDS_1 or CLO1313_RS14190_CDS_1 or CLO1313_RS14195_CDS_1 or CLO1313_RS14250_CDS_1 or CLO1313_RS14345_CDS_1 or CLO1313_RS14960_CDS_1

5. CustomReaction (BIOMASS_NO_CELLULOSOME_c0)
   32.5218 H2O + 32.5646 ATP + 0.0403973 NAD + 0.000523068 NADPH + 0.0233436 NADP + 0.0116458 AMP + 0.269717 L-Glutamate + 0.000492808 GDP + 0.236511 Glycine + 0.225782 L-Alanine + 0.023618 GTP + 0.286551 L-Lysine + 0.201548 L-Aspartate + 0.00255914 CMP + 0.15456 L-Arginine + 0.0240164 CTP + 0.0909232 L-Glutamine + 0.213942 L-Serine + 0.0888421 L-Methionine + 0.035428 UTP + 0.00431423 Ca2+ + 0.031356 L-Tryptophan + 0.150028 L-Phenylalanine + 0.149612 L-Tyrosine + 0.0414843 L-Cysteine + 0.000648432 CDP + 0.306346 L-Leucine + 0.0151983 dATP + 0.0505951 L-Histidine + 0.00131848 GMP + 0.120013 L-Proline + 0.190957 L-Asparagine + 0.251773 L-Valine + 0.178517 L-Threonine + 0.950817 K+ + 0.00837274 dGTP + 0.136979 Mg + 0.300333 L-Isoleucine + 0.00837274 dCTP + 0.0151983 TTP + 0.00463845 fe3 + 0.0096633 d12dg_BS + 0.0031587 gtca1-45_BS + 0.00364918 gtca2-45_BS + 0.000598553 lipo1-24_BS + 0.000534707 lipo2-24_BS + 0.00159082 lipo3-24_BS + 0.00128489 lipo4-24_BS + 0.0890909 peptido_BS + 0.049201 Phosphatidylethanolamine + 0.00580596 t12dg_BS + 0.00272707 tcam + 0.0154626 Phosphatidylglycerol + 0.00749521 Glcbeta1->3acyl2Gro + 0.00190207 3-Phosphatidyl-1'-(3'-O-L-lysyl)glycerol + 0.000399035 Cardiolipin -> 32.5154 ADP + 32.5024 Phosphate + 0.161848 PPi + 11.8135 H+  (cytosol_0)
   Genes: unknown gene

6. Biomass (bio1)
   27.7266 H2O + 27.7266 ATP + 0.0403931 NAD + 0.000523014 NADPH + 0.0233411 NADP + 0.0116446 AMP + 0.267038 L-Glutamate + 0.000492757 GDP + 0.23869 Glycine + 0.226982 L-Alanine + 0.0236155 GTP + 0.283396 L-Lysine + 0.203566 L-Aspartate + 0.00255888 CMP + 0.152834 L-Arginine + 0.0240139 CTP + 0.0907475 L-Glutamine + 0.214473 L-Serine + 0.0880418 L-Methionine + 0.0354243 UTP + 0.00431379 Ca2+ + 0.0331727 L-Tryptophan + 0.149325 L-Phenylalanine + 0.149596 L-Tyrosine + 0.041074 L-Cysteine + 0.000648365 CDP + 0.304048 L-Leucine + 0.0151968 dATP + 0.0505986 L-Histidine + 0.00131834 GMP + 0.1239 L-Proline + 0.193377 L-Asparagine + 0.251075 L-Valine + 0.181494 L-Threonine + 0.950719 K+ + 0.00837187 dGTP + 0.136965 Mg + 0.297231 L-Isoleucine + 0.00837187 dCTP + 0.0151968 TTP + 0.00463797 fe3 + 0.0096623 d12dg_BS + 0.00315837 gtca1-45_BS + 0.0036488 gtca2-45_BS + 0.00059849 lipo1-24_BS + 0.000534652 lipo2-24_BS + 0.00159065 lipo3-24_BS + 0.00128476 lipo4-24_BS + 0.0890817 peptido_BS + 0.0491959 Phosphatidylethanolamine + 0.00580536 t12dg_BS + 0.00272679 tcam + 0.015461 Phosphatidylglycerol + 0.00749443 Glcbeta1->3acyl2Gro + 0.00190187 3-Phosphatidyl-1'-(3'-O-L-lysyl)glycerol + 0.000398994 Cardiolipin -> 27.7266 ADP + 27.7266 Phosphate + 0.161831 PPi + 27.7266 H+ + Biomass  (cytosol_0)

7. CustomReaction (GLYTAS_c0)
   UDP-N-acetylglucosamine + 45 CDPglycerol + UDP-N-acetyl-D-mannosamine -> UDP + 45 CMP + 46 H+ + UMP + gtca1-45_BS  (cytosol_0)
   Genes: unknown gene

8. CustomReaction (ATAS_c0)
   45 H2O + 45 ATP + UDP-N-acetylglucosamine + 45 D-Alanine + 45 CDPglycerol + UDP-N-acetyl-D-mannosamine -> 45 PPi + UDP + 45 AMP + 45 CMP + 136 H+ + UMP + gtca2-45_BS  (cytosol_0)
   Genes: unknown gene

9. CustomReaction (GLUTAS_c0)
   45 H2O + 45 UDP-glucose + UDP-N-acetylglucosamine + 44 H+ + 45 CDPglycerol + UDP-N-acetyl-D-mannosamine -> UDP + 45 CMP + UMP + gtca2-45_BS  (cytosol_0)
   Genes: unknown gene

10. GTP 8 9 hydrolase (NTPH_c0)
   H2O + GTP -> Formamidopyrimidine nucleoside triphosphate  (cytosol_0)
   Genes: CLO1313_RS14615_CDS_1

11. formamidopyrimidine nucleoside triphosphate amidohydrolase (FANTPDH_c0)
   H2O + Formamidopyrimidine nucleoside triphosphate -> Formate + H+ + 2,5-Diaminopyrimidine nucleoside triphosphate  (cytosol_0)
   Genes: CLO1313_RS14615_CDS_1

12. 2 5 Diaminopyrimidine nucleoside triphosphate mutase (APNTPM_c0)
   2,5-Diaminopyrimidine nucleoside triphosphate -> 2,5-Diamino-6-(5'-triphosphoryl-3',4'-trihydroxy-2'-oxopentyl)- amino-4-oxopyrimidine  (cytosol_0)
   Genes: CLO1313_RS14615_CDS_1

13. 4 hydroxy 2 oxoglutarate glyoxylate lyase pyruvate forming (HOGL_c0)
   4-Hydroxy-2-oxoglutarate -> Pyruvate + Glyoxalate  (cytosol_0)
   Genes: CLO1313_RS07685_CDS_1 or CLO1313_RS08660_CDS_1

14. CustomReaction (PC_c0)
   H2O + ATP + CO2 + Pyruvate -> ADP + Phosphate + Oxaloacetate + 2 H+  (cytosol_0)
   Genes: CLO1313_RS07685_CDS_1 or CLO1313_RS08660_CDS_1 or CLO1313_RS08665_CDS_1

15. CustomReaction (POR_c0)
   CoA + Pyruvate + H+ + 2 Oxidizedferredoxin -> CO2 + Acetyl-CoA + 2 Reducedferredoxin  (cytosol_0)
   Genes: CLO1313_RS00125_CDS_1 or CLO1313_RS01945_CDS_1 or CLO1313_RS03485_CDS_1 or CLO1313_RS00130_CDS_1 or CLO1313_RS01950_CDS_1 or CLO1313_RS00120_CDS_1 or CLO1313_RS01940_CDS_1 or CLO1313_RS00115_CDS_1 or CLO1313_RS01935_CDS_1 or CLO1313_RS06860_CDS_1 or CLO1313_RS06870_CDS_1

16. acetyl adenylate CoA acetyltransferase (ACADCOAT_c0)
   AMP + Acetyl-CoA + H+ -> CoA + Acetyl adenylate  (cytosol_0)
   Genes: CLO1313_RS08515_CDS_1

17. ATP acetate adenylyltransferase (ACADT_c0)
   PPi + Acetyl adenylate -> ATP + Acetate  (cytosol_0)
   Genes: CLO1313_RS08515_CDS_1

18. CustomReaction (ECH_c0)
   2 Reducedferredoxin -> 2 Oxidizedferredoxin + H2  (cytosol_0)
   Genes: CLO1313_RS02885_CDS_1 and CLO1313_RS02890_CDS_1 and CLO1313_RS02895_CDS_1 and CLO1313_RS02900_CDS_1 and CLO1313_RS02905_CDS_1 and CLO1313_RS02910_CDS_1 and CLO1313_RS15535_CDS_1 and CLO1313_RS02915_CDS_1 and CLO1313_RS02920_CDS_1 and CLO1313_RS02925_CDS_1 and CLO1313_RS02930_CDS_1 and CLO1313_RS02935_CDS_1 and (CLO1313_RS09510_CDS_1 or CLO1313_RS09060_CDS_1)

19. CustomReaction (OOR3_c0)
   CoA + 2-Oxoglutarate + H+ + 2 Oxidizedferredoxin -> CO2 + Succinyl-CoA + 2 Reducedferredoxin  (cytosol_0)
   Genes: CLO1313_RS06865_CDS_1 or CLO1313_RS06855_CDS_1 or CLO1313_RS06870_CDS_1

20. CustomReaction (HMBDPO_c0)
   2-C-methyl-D-erythritol2-4-cyclodiphosphate + 2 Reducedferredoxin -> H2O + 1-Hydroxy-2-methyl-2-butenyl 4-diphosphate + 2 Oxidizedferredoxin  (cytosol_0)
   Genes: CLO1313_RS06195_CDS_1

21. isopentenyl diphosphate NADP plus oxidoreductase (IPDOR_c0)
   NADPH + H+ + 1-Hydroxy-2-methyl-2-butenyl 4-diphosphate -> H2O + NADP + Isopentenyldiphosphate  (cytosol_0)
   Genes: CLO1313_RS15600_CDS_1

22. CustomReaction (DMATT_c0)
   Isopentenyldiphosphate + DMAPP -> PPi + H+ + Geranylgeranyl diphosphate  (cytosol_0)
   Genes: CLO1313_RS07040_CDS_1

23. CustomReaction (GRTT_c0)
   Isopentenyldiphosphate + Geranylgeranyl diphosphate -> PPi + H+ + Farnesyldiphosphate  (cytosol_0)
   Genes: CLO1313_RS07040_CDS_1

24. CustomReaction (HEPDPS_c0)
   4 Isopentenyldiphosphate + Farnesyldiphosphate -> 4 PPi + 4 H+ + all-trans-Heptaprenyl diphosphate  (cytosol_0)
   Genes: CLO1313_RS08450_CDS_1 or CLO1313_RS08455_CDS_1

25. CustomReaction (OBFOR_c0)
   CoA + H+ + 2-Oxobutyrate + 2 Oxidizedferredoxin -> CO2 + Propionyl-CoA + 2 Reducedferredoxin  (cytosol_0)
   Genes: CLO1313_RS00125_CDS_1 or CLO1313_RS01945_CDS_1 or CLO1313_RS00130_CDS_1 or CLO1313_RS01950_CDS_1 or CLO1313_RS00120_CDS_1 or CLO1313_RS00115_CDS_1 or (CLO1313_RS01940_CDS_1 and CLO1313_RS01935_CDS_1)

26. CustomReaction (PCMT_c0)
   6 NADPH + 12 H+ + Propionyl-CoA + 6 D-methylmalonyl-CoA -> 6doer + H2O + 6 NADP + 7 CoA + 6 CO2  (cytosol_0)
   Genes: CLO1313_RS10625_CDS_1

27. CustomReaction (PPCOAC_c0)
   H2O + ATP + CO2 + Propionyl-CoA -> ADP + Phosphate + 2 H+ + D-methylmalonyl-CoA  (cytosol_0)
   Genes: CLO1313_RS07700_CDS_1

28. propanal NAD plus oxidoreductase CoA acylating (PROCOARx_c0)
   NADH + H+ + Propionyl-CoA -> NAD + CoA + Propanal  (cytosol_0)
   Genes: CLO1313_RS09095_CDS_1 or CLO1313_RS14795_CDS_1

29. Propane 1 3 diol NAD plus 1 oxidoreductase (ALCD3x_c0)
   NADH + H+ + Propanal -> NAD + Optal  (cytosol_0)
   Genes: CLO1313_RS09095_CDS_1

30. CustomReaction (EX_ppoh_e_e0)
   Optal ->  (cytosol_0)
   Genes: unknown gene

31. CustomReaction (ALCD23xi2_c0)
   NADPH + H+ + Propanal -> NADP + Optal  (cytosol_0)
   Genes: CLO1313_RS09095_CDS_1

32. CustomReaction (PROCOARx2_c0)
   NADPH + H+ + Propionyl-CoA -> NADP + CoA + Propanal  (cytosol_0)
   Genes: CLO1313_RS09095_CDS_1 or CLO1313_RS14795_CDS_1

33. CustomReaction (RNF_c0)
   NAD + 2 Reducedferredoxin -> NADH + H+ + 2 Oxidizedferredoxin  (cytosol_0)
   Genes: CLO1313_RS00325_CDS_1 or CLO1313_RS00330_CDS_1 or CLO1313_RS00335_CDS_1 or CLO1313_RS00340_CDS_1 or CLO1313_RS00345_CDS_1 or CLO1313_RS00350_CDS_1

34. CustomReaction (VOR2b_c0)
   CoA + H+ + 3-Methyl-2-oxobutanoate + 2 Oxidizedferredoxin -> CO2 + Isobutyryl-CoA + 2 Reducedferredoxin  (cytosol_0)
   Genes: CLO1313_RS06860_CDS_1

35. CustomReaction (IBUTCOARx_c0)
   NADH + H+ + Isobutyryl-CoA -> NAD + CoA + 2-methylpropanal  (cytosol_0)
   Genes: CLO1313_RS09095_CDS_1 or CLO1313_RS14795_CDS_1

36. CustomReaction (IBUTCOARy_c0)
   NADPH + H+ + Isobutyryl-CoA -> NADP + CoA + 2-methylpropanal  (cytosol_0)
   Genes: CLO1313_RS09095_CDS_1 or CLO1313_RS14795_CDS_1

37. CustomReaction (BIF_c0)
   NADH + H+ + 2 Reducedferredoxin -> NAD + 2 Oxidizedferredoxin + 2 H2  (cytosol_0)
   Genes: CLO1313_RS07925_CDS_1 and CLO1313_RS11095_CDS_1 and CLO1313_RS12830_CDS_1 and CLO1313_RS12830_CDS_1 and CLO1313_RS09060_CDS_1 and CLO1313_RS09065_CDS_1 and CLO1313_RS09070_CDS_1

38. CustomReaction (VOR1b_c0)
   CoA + H+ + 4MOP + 2 Oxidizedferredoxin -> CO2 + Isovaleryl-CoA + 2 Reducedferredoxin  (cytosol_0)
   Genes: CLO1313_RS06860_CDS_1

39. 3 methylbutanoyl CoA acyl carrier protein transferase (AACPS3MBUT_c0)
   Isovaleryl-CoA + ACP -> CoA + isovaleryl-ACP  (cytosol_0)
   Genes: unknown gene

40. CustomReaction (BC13FAS_c0)
   8 NADPH + 7 H+ + 4 Malonyl-acyl-carrierprotein- + isovaleryl-ACP -> branchc13fa + 3 H2O + 8 NADP + 4 CO2 + 5 ACP  (cytosol_0)
   Genes: unknown gene

41. CustomReaction (MAGS_c0)
   0.022 branchc13fa + 0.133 branchc17fa + Glycerol-3-phosphate + 0.054 Myristoyl-ACP + 0.051 Decanoyl-ACP + 0.552 hexadecanoyl-acp + 0.125 (2E)-Hexadecenoyl-[acp] + 0.062 Stearoyl-[acyl-carrier protein] -> 8.88178e-16 H2O + 197.845 H+ + 1ag3p_BS + 0.844 ACP  (cytosol_0)
   Genes: unknown gene

42. CustomReaction (DAGS_c0)
   0.022 branchc13fa + 0.133 branchc17fa + 199.155 H+ + 1ag3p_BS + 0.054 Myristoyl-ACP + 0.051 Decanoyl-ACP + 0.552 hexadecanoyl-acp + 0.125 (2E)-Hexadecenoyl-[acp] + 0.062 Stearoyl-[acyl-carrier protein] -> 1.33227e-15 H2O + 1,2-diacyl-sn-glycerol 3-phosphate + 0.844 ACP  (cytosol_0)
   Genes: unknown gene

43. CustomReaction (DAGP_c0)
   H2O + 1,2-diacyl-sn-glycerol 3-phosphate -> Phosphate + H+ + 1,2-Diacyl-sn-glycerol  (cytosol_0)
   Genes: unknown gene

44. CustomReaction (UDPG2DGT_c0)
   UDP-glucose + 1,2-Diacyl-sn-glycerol -> UDP + Glcbeta1->3acyl2Gro  (cytosol_0)
   Genes: CLO1313_RS03770_CDS_1

45. CustomReaction (DAGK_c0)
   ATP + 1,2-Diacyl-sn-glycerol -> ADP + 1,2-diacyl-sn-glycerol 3-phosphate  (cytosol_0)
   Genes: unknown gene

46. CustomReaction (CDGS_c0)
   CTP + 1,2-diacyl-sn-glycerol 3-phosphate -> PPi + H+ + CDP-diacylglycerol  (cytosol_0)
   Genes: unknown gene

47. CustomReaction (CDGPT_c0)
   Glycerol-3-phosphate + CDP-diacylglycerol -> CMP + Phosphatidylglycerophosphate  (cytosol_0)
   Genes: CLO1313_RS06480_CDS_1

48. CustomReaction (PGLP_c0)
   H2O + Phosphatidylglycerophosphate -> Phosphate + H+ + Phosphatidylglycerol  (cytosol_0)
   Genes: unknown gene

49. CustomReaction (CLS2_c0)
   CDP-diacylglycerol + Phosphatidylglycerol -> CMP + H+ + Cardiolipin  (cytosol_0)
   Genes: CLO1313_RS04380_CDS_1

50. R07390 (CLS_c0)
   2 Phosphatidylglycerol -> Glycerol + Cardiolipin  (cytosol_0)
   Genes: CLO1313_RS04380_CDS_1

51. CustomReaction (PGLS_c0)
   ATP + L-Lysine + Phosphatidylglycerol -> PPi + AMP + 3 H+ + 3-Phosphatidyl-1'-(3'-O-L-lysyl)glycerol  (cytosol_0)
   Genes: unknown gene

52. CustomReaction (CDGSOT_c0)
   L-Serine + CDP-diacylglycerol -> CMP + 2 H+ + ps_BS  (cytosol_0)
   Genes: unknown gene

53. CustomReaction (PHSD_c0)
   H+ + ps_BS -> CO2 + Phosphatidylethanolamine  (cytosol_0)
   Genes: unknown gene

54. CustomReaction (GDAGS_c0)
   2 UDP-glucose + 1,2-Diacyl-sn-glycerol -> 2 UDP + d12dg_BS  (cytosol_0)
   Genes: unknown gene

55. CustomReaction (GLAS_c0)
   24 UDP-glucose + 24 CDPglycerol + d12dg_BS -> 24 UDP + 24 CMP + 2400 H+ + lipo1-24_BS  (cytosol_0)
   Genes: CLO1313_RS10430_CDS_1 or CLO1313_RS10995_CDS_1

56. CustomReaction (ALLAS_c0)
   24 H2O + 24 ATP + 24 D-Alanine + 24 CDPglycerol + d12dg_BS -> 24 PPi + 24 AMP + 24 CMP + 2448 H+ + lipo3-24_BS  (cytosol_0)
   Genes: CLO1313_RS10430_CDS_1 or CLO1313_RS10995_CDS_1

57. CustomReaction (LAS_c0)
   24 CDPglycerol + d12dg_BS -> 24 CMP + 2400 H+ + lipo4-24_BS  (cytosol_0)
   Genes: CLO1313_RS10430_CDS_1 or CLO1313_RS10995_CDS_1

58. CustomReaction (GDAGS2_c0)
   3 UDP-glucose + 1,2-Diacyl-sn-glycerol -> 3 UDP + t12dg_BS  (cytosol_0)
   Genes: unknown gene

59. CustomReaction (AACPS3MCR_c0)
   H+ + Dimethylacryloyl-CoA + ACP -> 3mb2cACP + CoA  (cytosol_0)
   Genes: unknown gene

60. CustomReaction (MCACPR_c0)
   3mb2cACP + NADH -> NAD + isovaleryl-ACP  (cytosol_0)
   Genes: unknown gene

61. CustomReaction (BC17FAS_c0)
   12 NADPH + 11 H+ + 6 Malonyl-acyl-carrierprotein- + isovaleryl-ACP -> branchc17fa + 5 H2O + 12 NADP + 6 CO2 + 7 ACP  (cytosol_0)
   Genes: unknown gene

62. CustomReaction (FRNDPR2r_c0)
   NADH + 2 NADP + 2 Reducedferredoxin -> NAD + 2 NADPH + H+ + 2 Oxidizedferredoxin  (cytosol_0)
   Genes: CLO1313_RS09340_CDS_1 or CLO1313_RS09345_CDS_1

63. CustomReaction (VOR3b_c0)
   CoA + H+ + 3MOP + 2 Oxidizedferredoxin -> CO2 + 2-Methylbutyryl-CoA + 2 Reducedferredoxin  (cytosol_0)
   Genes: CLO1313_RS06860_CDS_1

64. L Aspartate 4 semialdehyde hydro lyase adding pyruvate and cyclizing (ASAHL_c0)
   Pyruvate + L-Aspartate4-semialdehyde -> 2 H2O + H+ + Dihydrodipicolinate  (cytosol_0)
   Genes: CLO1313_RS06370_CDS_1

65. 2 Acetolactate pyruvate lyase carboxylating (APL_c0)
   Pyruvate + 2-Hydroxyethyl-ThPP -> TPP + ALCTT  (cytosol_0)
   Genes: CLO1313_RS00530_CDS_1 or CLO1313_RS00535_CDS_1 or CLO1313_RS01575_CDS_1

66. L Alanine glyoxylate aminotransferase (AGT_c0)
   L-Alanine + Glyoxalate -> Pyruvate + Glycine  (cytosol_0)
   Genes: CLO1313_RS09935_CDS_1

67. Uridine triphosphate pyrophosphohydrolase (NTTP8_c0)
   H2O + UTP -> PPi + 2 H+ + UMP  (cytosol_0)
   Genes: CLO1313_RS01245_CDS_1 or CLO1313_RS00435_CDS_1 or CLO1313_RS10355_CDS_1

68. 2R 3S 3 methylmalate NAD plus oxidoreductase (MMOR_c0)
   NAD + D-erythro-3-Methylmalate -> NADH + CO2 + 2-Oxobutyrate  (cytosol_0)
   Genes: CLO1313_RS14645_CDS_1

69. CustomReaction (IPDPTA_c0)
   H+ + DMAPP + tRNA -> 6ipadtrna + PPi  (cytosol_0)
   Genes: CLO1313_RS07320_CDS_1

70. Nalpha beta alanyl L histidine hydrolase (NHHA_c0)
   H2O + L-Carnosine -> beta-Alanine + L-Histidine  (cytosol_0)
   Genes: CLO1313_RS03625_CDS_1

71. UDP glucuronate 5 epimerase (UGE2_c0)
   UDPglucuronate -> UDP-L-iduronate  (cytosol_0)
   Genes: CLO1313_RS10115_CDS_1 or CLO1313_RS04570_CDS_1

72. 2 Dehydro 3 deoxy D gluconate NAD plus 5 oxidoreductase (2D3DGLNR_c0)
   NAD + 2-keto-3-deoxygluconate -> NADH + H+ + 2,5-Diketo-3-deoxy-D-gluconate  (cytosol_0)
   Genes: CLO1313_RS04200_CDS_1

73. S Adenosyl L methionine caffeoyl CoA 3 O methyltransferase (SALCCM_c0)
   S-Adenosyl-L-methionine + Caffeoyl-CoA -> S-Adenosyl-homocysteine + H+ + Feruloyl-CoA  (cytosol_0)
   Genes: CLO1313_RS06135_CDS_1

74. S 3 Hydroxybutanoyl CoA NADP plus oxidoreductase (HBCO_c0)
   NADP + 3-Hydroxybutanoyl-CoA -> NADPH + 2 H+ + Acetoacetyl-CoA  (cytosol_0)
   Genes: CLO1313_RS06515_CDS_1